Pyruvate metabolism in an organism or community that the file does not name
Subsystem of Model Exported from COBRA Toolbox (emilpaulitz/PCM), a genome-scale metabolic model of an organism or community that the file does not name. It holds 19 reactions and 46 genes.

1. (S)-Malate:NADP+ oxidoreductase(oxaloacetate-decarboxylating) (R00216), EC 1.1.1.40
   Nicotinamide adenine dinucleotide phosphate + Malate => Nicotinamide adenine dinucleotide phosphate - reduced + CO2, carbon dioxide + Pyruvate  (chloroplast)
   Genes: lcl_JAMSHJ010000005.1_prot_KAI5403192.1_986 or lcl_JAMSHJ010000005.1_prot_KAI5403193.1_985

2. pyruvate:pyruvate acetaldehydetransferase (decarboxylating); (R00006), EC 2.2.1.6
   2 Pyruvate + H+, proton => CO2, carbon dioxide + 2-Acetolactate  (chloroplast)
   Genes: KIW84_015474 or KIW84_051701 or KIW84_051704 or lcl_JAMSHJ010000005.1_prot_KAI5404646.1_2439 or lcl_JAMSHJ010000005.1_prot_KAI5404649.1_2442

3. ATP:pyruvate,phosphate phosphotransferase (R00206), EC 2.7.9.1
   Adenosine 5-triphosphate + Orthophosphate + Pyruvate => Diphosphate, Pyrophosphate + Adenosine 5-monophosphate + Phosphoenolpyruvate + H+, proton  (chloroplast)
   Genes: KIW84_041071 or lcl_JAMSHJ010000004.1_prot_KAI5415889.1_1565 or lcl_JAMSHJ010000004.1_prot_KAI5415890.1_1566 or lcl_JAMSHJ010000004.1_prot_KAI5415894.1_1570

4. acetyl adenylate:CoA acetyltransferase (R00236), EC 6.2.1.1
   Coenzyme A + Acetyl adenylate <=> Adenosine 5-monophosphate + [FA0705] CoA 2:0 [Acetyl coenzyme A] + 2 H+, proton  (chloroplast)
   Genes: lcl_JAMSHJ010000003.1_prot_KAI5427876.1_4266

5. acetyl-CoA:3-methyl-2-oxobutanoate C-acetyltransferase (thioester-hydrolysing, carboxymethyl-forming); (R01213), EC 2.3.3.13
   H2O, water + [FA0705] CoA 2:0 [Acetyl coenzyme A] + 3-Methyl-2-oxobutanoate => Coenzyme A + H+, proton + alpha-Isopropylmalate  (chloroplast)
   Genes: KIW84_066511 or lcl_JAMSHJ010000006.1_prot_KAI5402066.1_9419

6. oxaloacetate carboxy-lyase (pyruvate-forming) (R00217), EC 1.1.1.40, 4.1.1.112
   Oxaloacetate + H+, proton => CO2, carbon dioxide + Pyruvate  (chloroplast)
   Genes: lcl_JAMSHJ010000005.1_prot_KAI5403192.1_986 or lcl_JAMSHJ010000005.1_prot_KAI5403193.1_985

7. ATP:pyruvate,water phosphotransferase (R00199), EC 2.7.9.2
   H2O, water + Adenosine 5-triphosphate + Pyruvate => Orthophosphate + Adenosine 5-monophosphate + Phosphoenolpyruvate + 2 H+, proton  (chloroplast)
   Genes: GRMZM2G412611_T01.CDS
   Note: Evidence and GPR from Uniprot or BRENDA

8. NTP:pyruvate O2-phosphotransferase (R02320), EC 2.7.1.40
   Phosphoenolpyruvate + 2 H+, proton + NDP => Pyruvate + Nucleoside triphosphate  (chloroplast)
   Genes: (lcl_JAMSHJ010000001.1_prot_KAI5443860.1_3535 and lcl_JAMSHJ010000006.1_prot_KAI5397783.1_5136) or (lcl_JAMSHJ010000006.1_prot_KAI5397783.1_5136 and lcl_JAMSHJ010000001.1_prot_KAI5443859.1_3536)

9. pyruvate:carbon-dioxide ligase (ADP-forming) (R00344), EC 6.4.1.1
   Adenosine 5-triphosphate + Pyruvate + Bicarbonate => Adenosine 5-diphosphate + Orthophosphate + Oxaloacetate + H+, proton  (chloroplast)
   Genes: Potri.010G183200 or Potri.008G074100
   Note: Evidence and GPR from Uniprot or BRENDA

10. ATP:acetate adenylyltransferase (R00316), EC 6.2.1.1
   Adenosine 5-triphosphate + Acetate + 2 H+, proton <=> Diphosphate, Pyrophosphate + Acetyl adenylate  (chloroplast)
   Genes: lcl_JAMSHJ010000003.1_prot_KAI5427876.1_4266

11. enzyme N6-(dihydrolipoyl)lysine:NAD+ oxidoreductase (R07618), EC 1.8.1.4
   Nicotinamide adenine dinucleotide + Enzyme N6-(dihydrolipoyl)lysine <=> Nicotinamide adenine dinucleotide - reduced + H+, proton + Enzyme N6-(lipoyl)lysine  (chloroplast)
   Genes: (lcl_JAMSHJ010000004.1_prot_KAI5414563.1_239 or lcl_JAMSHJ010000004.1_prot_KAI5414564.1_240 or lcl_JAMSHJ010000004.1_prot_KAI5414565.1_241) and lcl_JAMSHJ010000004.1_prot_KAI5415505.1_1181 and lcl_JAMSHJ010000002.1_prot_KAI5439568.1_7063 and (lcl_JAMSHJ010000006.1_prot_KAI5393494.1_847 or lcl_JAMSHJ010000006.1_prot_KAI5393495.1_848)

12. ethanol:NAD+ oxidoreductase (R00754), EC 1.1.1.1, 1.1.1.71
   Nicotinamide adenine dinucleotide + Ethanol <=> Nicotinamide adenine dinucleotide - reduced + H+, proton + Acetaldehyde  (chloroplast)
   Genes: KIW84_034205
   Note: Imported from aragem model, gpr from Uniprot

13. (R)-S-Lactoylglutathione hydrolase (R01736), EC 3.1.2.6
   H2O, water + (R)-S-Lactoylglutathione <=> Glutathione + 2 H+, proton + (R)-Lactate  (chloroplast)
   Genes: KIW84_057983

14. (R)-S-Lactoylglutathione methylglyoxal-lyase (isomerizing) (R02530), EC 4.4.1.5
   (R)-S-Lactoylglutathione <=> Glutathione + H+, proton + Methylglyoxal  (chloroplast)
   Genes: KIW84_011165 or KIW84_050742 or KIW84_070442 or KIW84_074612

15. acetyl-CoA:acetyl-CoA C-acetyltransferase (R00238), EC 2.3.1.16, 2.3.1.9
   2 [FA0705] CoA 2:0 [Acetyl coenzyme A] + 4 H+, proton <=> Coenzyme A + Acetoacetyl-CoA  (chloroplast)
   Genes: lcl_JAMSHJ010000002.1_prot_KAI5432613.1_108
   Note: Evidence and GPR from Uniprot or BRENDA

16. (S)-lactate:NAD+ oxidoreductase (R00703), EC 1.1.1.27
   Nicotinamide adenine dinucleotide + (S)-Lactate <=> Nicotinamide adenine dinucleotide - reduced + Pyruvate + 2 H+, proton  (chloroplast)
   Genes: Potri.003G111200 or Potri.001G122400
   Note: Evidence and GPR from Uniprot or BRENDA

17. acetaldehyde:NAD+ oxidoreductase (R00710), EC 1.2.1.3, 1.2.1.5
   H2O, water + Nicotinamide adenine dinucleotide + Acetaldehyde => Nicotinamide adenine dinucleotide - reduced + Acetate + 2 H+, proton  (chloroplast)
   Genes: KIW84_071226
   Note: Imported from aragem model, gpr from Uniprot

18. 2-(alpha-Hydroxyethyl)thiamine diphosphate:lipoamide (R03270), EC 1.2.4.1
   2-(alpha-Hydroxyethyl)thiamine diphosphate + Enzyme N6-(lipoyl)lysine <=> ThPP, Thiamine pyrophosphate + (R)-N6-(S8-acetyldihydrolipoyl)-L-lysine residue  (chloroplast)
   Genes: KIW84_023396 or KIW84_030066 or KIW84_045578 or KIW84_072048 or lcl_JAMSHJ010000003.1_prot_KAI5423701.1_91 or lcl_JAMSHJ010000004.1_prot_KAI5422164.1_7840 or lcl_JAMSHJ010000007.1_prot_KAI5385300.1_2896

19. (R)-lactaldehyde:NAD+ oxidoreductase (R02527), EC 1.1.1.78, 1.1.1.79
   Nicotinamide adenine dinucleotide + (R)-Lactaldehyde => Nicotinamide adenine dinucleotide - reduced + H+, proton + Methylglyoxal  (chloroplast)
   Genes: lcl_JAMSHJ010000005.1_prot_KAI5413745.1_11538 or lcl_JAMSHJ010000005.1_prot_KAI5413746.1_11539
   Note: Imported from aragem model, gpr from Uniprot